L-methionine biosynthesis I in Erythranthe guttata
Subsystem of Erythranthe_guttata_SEED_model (dengxiao01/model_contorl), a genome-scale metabolic model of Erythranthe guttata. It holds 3 reactions and 3 genes.
The model file names no subsystems; reactions are grouped by the subsystem or pathway that their identifiers have in BiGG, VMH, KEGG or MetaCyc, so a group may be only a fragment of its pathway.

- Homocysteine + 5-Methyltetrahydropteroyltri-L-glutamate ⇌ L-Methionine + H4PteGlu3 in the cytosol_0. tetrahydropteroyltriglutamate methyltransferase (EC 2.1.1.14), encoded by Migut.J00765.1 or Migut.L01866.1 or Migut.N02422.1.
- Homocysteine + 5-Methyltetrahydropteroyltri-L-glutamate ⇌ L-Methionine + H4PteGlu3 in the stroma_0. tetrahydropteroyltriglutamate methyltransferase d0 (EC 2.1.1.14), encoded by Migut.J00765.1 or Migut.L01866.1 or Migut.N02422.1.
- Homocysteine + 5-Methyltetrahydropteroyltri-L-glutamate ⇌ L-Methionine + H4PteGlu3 in the peroxisome_0. tetrahydropteroyltriglutamate methyltransferase x0 (EC 2.1.1.14), encoded by Migut.J00765.1 or Migut.L01866.1 or Migut.N02422.1.